One subsystem of SRR9206235.asm1 (Gibbons-Lab/2021_microbiome_course_data), a genome-scale metabolic model of an organism or community that the file does not name: 4 reactions and 2 genes.
The model file names no subsystems; reactions are grouped by the subsystem or pathway that their identifiers have in BiGG, VMH, KEGG or MetaCyc, so a group may be only a fragment of its pathway.

reaction | equation | compartment | EC | gene rule | PMID
Alpha-glucuronidase, de-branching xylan | H2O + Xylan (4 backbone units, 1 glcur side chain) <=> D-Glucuronate + Xylotetraose | cytosol | - | - | -
Exo-xylosidase | 3 H2O + Xylotetraose <=> 4 D-Xylose | cytosol | - | k141_22_52 or k141_84_368 | -
Exo-xylosidase | 2 H2O + Xylotriose <=> 3 D-Xylose | cytosol | - | k141_22_52 or k141_84_368 | -
Exo-xylosidase | H2O + Xylobiose <=> 2 D-Xylose | cytosol | - | k141_22_52 or k141_84_368 | -

Subsystem: Xylan Metabolism